Transport Outer Membrane Porin in an organism or community that the file does not name
Subsystem of 150 (SBRG/bigg_models), a genome-scale metabolic model of an organism or community that the file does not name. It holds 19 reactions and 5 genes.

1. 3 Phospho D glycerate transport via diffusion extracellular to periplasm
   3-Phospho-D-glycerate [extracellular] <-> 3-Phospho-D-glycerate [periplasm]
   Genes: ECUMN_0307 or ECUMN_1643 or ECUMN_2552

2. Citrate transport via diffusion extracellular to periplasm
   Isocitrate [extracellular] <-> Isocitrate [periplasm]
   Genes: ECUMN_0307 or ECUMN_1643 or ECUMN_2552

3. L cystine transport via diffusion extracellular to periplasm
   L-Cystine [extracellular] <-> L-Cystine [periplasm]
   Genes: ECUMN_0307 or ECUMN_1643 or ECUMN_2552

4. Oxaloacetate transport via diffusion extracellular to periplasm, EC 5.3.2.2
   Oxaloacetate [extracellular] <-> Oxaloacetate [periplasm]
   Genes: ECUMN_1643 or ECUMN_0307 or ECUMN_2552

5. Tetrathionate transport via diffusion extracellular to periplasm
   Tetrathionate [extracellular] <-> Tetrathionate [periplasm]
   Genes: ECUMN_0307 or ECUMN_1643 or ECUMN_2552

6. Salmochelin SX via diffusion extracellular to periplasm
   Salmochelin-SX [extracellular] <-> Salmochelin-SX [periplasm]
   Genes: ECUMN_0307 or ECUMN_1643 or ECUMN_2552

7. Cisaconitat transport via diffusion extracellular to periplasm
   cis-Aconitate [extracellular] <-> cis-Aconitate [periplasm]
   Genes: ECUMN_0307 or ECUMN_1643 or ECUMN_2552

8. Aminoimidazole riboside transport via diffusion extracellular to periplasm
   Aminoimidazole-riboside [extracellular] <-> Aminoimidazole-riboside [periplasm]
   Genes: ECUMN_0307 or ECUMN_1643 or ECUMN_2552

9. Deoxyribose transport via diffusion extracellular to periplasm
   2-Deoxy-D-ribose [extracellular] <-> 2-Deoxy-D-ribose [periplasm]
   Genes: ECUMN_0307 or ECUMN_1643 or ECUMN_2552

10. D Tagatose transport via diffusion extracellular to periplasm
   D-Tagatose [extracellular] <-> D-Tagatose [periplasm]
   Genes: ECUMN_0307 or ECUMN_1643 or ECUMN_2552

11. AEP transport via diffusion extracellular to periplasm
   2-Aminoethylphosphonate [extracellular] <-> 2-Aminoethylphosphonate [periplasm]
   Genes: ECUMN_0307 or ECUMN_1643 or ECUMN_2552

12. D Glycerate 2 phosphate transport via diffusion extracellular to periplasm
   D-Glycerate-2-phosphate [extracellular] <-> D-Glycerate-2-phosphate [periplasm]
   Genes: ECUMN_0307 or ECUMN_1643 or ECUMN_2552

13. Formamide transport via diffusion extracellular to periplasm
   Formamide [extracellular] <-> Formamide [periplasm]
   Genes: ECUMN_0307 or ECUMN_1643 or ECUMN_2552

14. Cellobiose transport transport via diffusion extracellular to periplasm
   cellobiose [extracellular] <-> Cellobiose [periplasm]
   Genes: ECUMN_0307 or ECUMN_1123 or ECUMN_1643 or ECUMN_2552

15. Raffinose transport transport via diffusion extracellular to periplasm
   Raffinose [extracellular] <-> Raffinose [periplasm]
   Genes: ECUMN_0307 or ECUMN_1123 or ECUMN_1643 or ECUMN_2552

16. 3 hydroxyphenylacetic acid transport via diffusion extracellular to periplasm
   3 Hydroxyphenylacetic acid [extracellular] <-> 3 Hydroxyphenylacetic acid [periplasm]
   Genes: ECUMN_0307 or ECUMN_1123 or ECUMN_1643 or ECUMN_2552

17. D Galactosamine transport transport via diffusion extracellular to periplasm
   D Galactosamine [extracellular] <-> D Galactosamine [periplasm]
   Genes: ECUMN_0307 or ECUMN_1123 or ECUMN_1643 or ECUMN_2552

18. Salicin transport transport via diffusion extracellular to periplasm
   Salicin [extracellular] <-> Salicin [periplasm]
   Genes: ECUMN_0307 or ECUMN_1123 or ECUMN_1643 or ECUMN_2552

19. Sucrose transport via permease
   Sucrose [periplasm] -> Sucrose [cytosol]
   Genes: ECUMN_2690